One subsystem of output (mishakula-group/BioEMMA_article), a genome-scale metabolic model of an organism or community that the file does not name: 24 reactions and 19 genes.

1. ATP:acetate phosphotransferase, EC 2.7.2.1
   ATP + Acetate ⇌ ADP + Acetylphosphate  (cytosol)
   Genes: BJKHBEAE_00140 or BJKHBEAE_01008 or BJKHBEAE_01246 or BJKHBEAE_01247 or BJKHBEAE_01921

2. Ethanol:NAD+ oxidoreductase, EC 1.1.1.1
   NAD + Ethanol ⇌ H+ + NADH + Acetaldehyde  (cytosol)
   Genes: BJKHBEAE_00851 or BJKHBEAE_01254 or BJKHBEAE_01515 or BJKHBEAE_02963 or BJKHBEAE_03171 or BJKHBEAE_03370 or BJKHBEAE_03868

3. Glycerol:NAD+ oxidoreductase, EC 1.1.1.1
   NAD + Glycerol ⇌ H+ + NADH + D-Glyceraldehyde  (cytosol)
   Genes: BJKHBEAE_00207 or BJKHBEAE_00851 or BJKHBEAE_01254 or BJKHBEAE_01515 or BJKHBEAE_02485 or BJKHBEAE_02963 or BJKHBEAE_03171 or BJKHBEAE_03370 or BJKHBEAE_03497 or BJKHBEAE_03506 or BJKHBEAE_03808 or BJKHBEAE_03868

4. ATP:propanoate phosphotransferase, EC 2.7.2.15, 2.7.2.1
   ATP + Propionate ⇌ ADP + Propionyl phosphate  (cytosol)
   Genes: BJKHBEAE_00140 or BJKHBEAE_01008 or BJKHBEAE_01246 or BJKHBEAE_01247 or BJKHBEAE_01921

5. propanoyl-CoA:phosphate propanoyltransferase, EC 2.3.1.222
   Phosphate + Propionyl-CoA ⇌ CoA + Propionyl phosphate  (cytosol)
   Genes: BJKHBEAE_01007 or BJKHBEAE_01249

6. ATP:butanoate 1-phosphotransferase, EC 2.7.2.7, 2.7.2.1, 2.7.2.15, 2.7.2.14
   ATP + Butyrate ⇌ ADP + Butanoylphosphate  (cytosol)
   Genes: BJKHBEAE_01246 or BJKHBEAE_01247

7. Retinol:NAD+ oxidoreductase, EC 1.1.1.1
   NAD + Retinol ⇌ H+ + NADH + Retinal  (cytosol)
   Genes: BJKHBEAE_00851 or BJKHBEAE_01254 or BJKHBEAE_01515 or BJKHBEAE_02963 or BJKHBEAE_03171 or BJKHBEAE_03370 or BJKHBEAE_03868

8. (R)-Mevalonate:NAD+ oxidoreductase, EC 1.1.1.1
   NADH + Mevaldate → NAD + Mevalonic acid  (cytosol)
   Genes: BJKHBEAE_00851 or BJKHBEAE_01254 or BJKHBEAE_01515 or BJKHBEAE_02963 or BJKHBEAE_03171 or BJKHBEAE_03370 or BJKHBEAE_03868

9. Propane-1,3-diol:NAD+ 1-oxidoreductase, EC 1.1.1.1
   H+ + NADH + Propanal ⇌ NAD + Optal  (cytosol)
   Genes: BJKHBEAE_00851 or BJKHBEAE_01254 or BJKHBEAE_01515 or BJKHBEAE_02963 or BJKHBEAE_03171 or BJKHBEAE_03370 or BJKHBEAE_03868

10. Phenylethylalcohol:NAD+ oxidoreductase, EC 1.1.1.1
   NAD + 2-phenylethanol ⇌ H+ + NADH + alpha-Tolualdehyde  (cytosol)
   Genes: BJKHBEAE_00851 or BJKHBEAE_01254 or BJKHBEAE_01515 or BJKHBEAE_02963 or BJKHBEAE_03171 or BJKHBEAE_03370 or BJKHBEAE_03868

11. ATP:branched-chain-fatty-acid 1-phosphotransferase, EC 2.7.2.7, 2.7.2.1, 2.7.2.15, 2.7.2.14
   H+ + ATP + Isobutyrate ⇌ ADP + 2-Methylpropionyl phosphate  (cytosol)
   Genes: BJKHBEAE_01246 or BJKHBEAE_01247

12. 4-Hydroxyphenylethanol:NAD+ oxidoreductase, EC 1.1.1.1
   NAD + Tyrosol ⇌ H+ + NADH + 4-Hydroxyphenylacetaldehyde  (cytosol)
   Genes: BJKHBEAE_00851 or BJKHBEAE_01254 or BJKHBEAE_01515 or BJKHBEAE_02963 or BJKHBEAE_03171 or BJKHBEAE_03370 or BJKHBEAE_03868

13. rxn03282, EC 1.1.1.1
   NAD + 5beta-Cholestane-3alpha,7alpha,26-triol ⇌ H+ + NADH + 3alpha,7alpha-Dihydroxy-5beta-cholestan-26-al  (cytosol)
   Genes: BJKHBEAE_00851 or BJKHBEAE_01254 or BJKHBEAE_01515 or BJKHBEAE_02963 or BJKHBEAE_03171 or BJKHBEAE_03370 or BJKHBEAE_03868

14. 3,4-Dihydroxyphenylethyleneglycol:NAD+ oxidoreductase, EC 1.1.1.1
   NAD + 3,4-Dihydroxyphenylethyleneglycol ⇌ H+ + NADH + 3,4-Dihydroxymandelaldehyde  (cytosol)
   Genes: BJKHBEAE_00851 or BJKHBEAE_01254 or BJKHBEAE_01515 or BJKHBEAE_02963 or BJKHBEAE_03171 or BJKHBEAE_03370 or BJKHBEAE_03868

15. 3-Methylbutanol:NAD(P) oxidoreductase, EC 1.1.1.1
   NAD + Isoamyl alcohol ⇌ H+ + NADH + 3-Methylbutanal  (cytosol)
   Genes: BJKHBEAE_00851 or BJKHBEAE_01254 or BJKHBEAE_01515 or BJKHBEAE_02963 or BJKHBEAE_03171 or BJKHBEAE_03370 or BJKHBEAE_03868

16. 1-hydroxymethylnaphthalene:NAD+ oxidoreductase, EC 1.1.1.1
   NAD + 1-Naphthalenemethanol ⇌ H+ + NADH + 1-Naphthaldehyde  (cytosol)
   Genes: BJKHBEAE_00851 or BJKHBEAE_01254 or BJKHBEAE_01515 or BJKHBEAE_02963 or BJKHBEAE_03171 or BJKHBEAE_03370 or BJKHBEAE_03868

17. (2-naphthyl)methanol:NAD+ oxidoreductase, EC 1.1.1.1
   NAD + (2-Naphthyl)methanol ⇌ H+ + NADH + 2-Naphthaldehyde  (cytosol)
   Genes: BJKHBEAE_00851 or BJKHBEAE_01254 or BJKHBEAE_01515 or BJKHBEAE_02963 or BJKHBEAE_03171 or BJKHBEAE_03370 or BJKHBEAE_03868

18. Trichloroethanol:NAD+ oxidoreductase, EC 1.1.1.1
   H+ + NADH + Chloral hydrate → H2O + NAD + Trichloroethanol  (cytosol)
   Genes: BJKHBEAE_00851 or BJKHBEAE_01254 or BJKHBEAE_01515 or BJKHBEAE_02963 or BJKHBEAE_03171 or BJKHBEAE_03370 or BJKHBEAE_03868

19. propanal:NAD+ oxidoreductase (CoA-acylating), EC 1.2.1.87
   NAD + CoA + Propanal ⇌ H+ + NADH + Propionyl-CoA  (cytosol)

20. alcophosphamide:NAD+ oxidoreductase, EC 1.1.1.1
   H+ + NADH + Aldophosphamide ⇌ NAD + Alcophosphamide  (cytosol)
   Genes: BJKHBEAE_00851 or BJKHBEAE_01254 or BJKHBEAE_01515 or BJKHBEAE_02963 or BJKHBEAE_03171 or BJKHBEAE_03370 or BJKHBEAE_03868

21. 2-phenyl-1,3-propanediol monocarbamate:NAD+ oxidoreductase, EC 1.1.1.1
   NAD + 2-Phenyl-1,3-propanediol monocarbamate ⇌ H+ + NADH + 3-Carbamoyl-2-phenylpropionaldehyde  (cytosol)
   Genes: BJKHBEAE_00851 or BJKHBEAE_01254 or BJKHBEAE_01515 or BJKHBEAE_02963 or BJKHBEAE_03171 or BJKHBEAE_03370 or BJKHBEAE_03868

22. 4-hydroxy-5-phenyltetrahydro-1,3-oxazin-2-one:NAD+ oxidoreductase, EC 1.1.1.1
   NAD + 4-Hydroxy-5-phenyltetrahydro-1,3-oxazin-2-one ⇌ H+ + NADH + 5-Phenyl-1,3-oxazinane-2,4-dione  (cytosol)
   Genes: BJKHBEAE_00851 or BJKHBEAE_01254 or BJKHBEAE_01515 or BJKHBEAE_02963 or BJKHBEAE_03171 or BJKHBEAE_03370 or BJKHBEAE_03868

23. trans-3-Chloro-2-propene-1-ol:NAD+ oxidoreductase, EC 1.1.1.1
   NAD + trans-3-Chloro-2-propene-1-ol ⇌ H+ + NADH + 3-Chloroallyl aldehyde  (cytosol)
   Genes: BJKHBEAE_00851 or BJKHBEAE_01254 or BJKHBEAE_01515 or BJKHBEAE_02963 or BJKHBEAE_03171 or BJKHBEAE_03370 or BJKHBEAE_03868

24. cis-3-Chloro-2-propene-1-ol:NAD+ oxidoreductase, EC 1.1.1.1
   NAD + cis-3-Chloro-2-propene-1-ol ⇌ H+ + NADH + cis-3-Chloroallyl aldehyde  (cytosol)
   Genes: BJKHBEAE_00851 or BJKHBEAE_01254 or BJKHBEAE_01515 or BJKHBEAE_02963 or BJKHBEAE_03171 or BJKHBEAE_03370 or BJKHBEAE_03868

Subsystem: (S)-propane-1,2-diol degradation